# Cardiolipin Biosynthesis CL(a-13:0/i-13:0/16:0/i-17:0) (SMP0433392)

Organism: Mus musculus
Category: Metabolite Pathway / Metabolic

## Summary
Cardiolipin (CL) is an important component of the inner mitochondrial membrane where it constitutes about 20% of the total lipid composition. It is essential for the optimal function of numerous enzymes that are involved in mitochondrial energy metabolism (Wikipedia). Cardiolipin biosynthesis occurs mainly in the mitochondria, but there also exists an alternative synthesis route for CDP-diacylglycerol that takes place in the endoplasmic reticulum. This second route may supplement this pathway. All membrane-localized enzymes are coloured dark green in the image. First, dihydroxyacetone phosphate (or glycerone phosphate) from glycolysis is used by the cytosolic enzyme glycerol-3-phosphate dehydrogenase [NAD(+)] to synthesize sn-glycerol 3-phosphate. Second, the mitochondrial outer membrane enzyme glycerol-3-phosphate acyltransferase esterifies an acyl-group to the sn-1 position of sn-glycerol 3-phosphate to form 1-acyl-sn-glycerol 3-phosphate (lysophosphatidic acid or LPA). Third, the enzyme 1-acyl-sn-glycerol-3-phosphate acyltransferase converts LPA into phosphatidic acid (PA or 1,2-diacyl-sn-glycerol 3-phosphate) by esterifying an acyl-group to the sn-2 position of the glycerol backbone. PA is then transferred to the inner mitochondrial membrane to continue cardiolipin synthesis. Fourth, magnesium-dependent phosphatidate cytidylyltransferase catalyzes the conversion of PA into CDP-diacylglycerol. Fifth, CDP-diacylglycerol--glycerol-3-phosphate 3-phosphatidyltransferase synthesizes phosphatidylglycerophosphate (PGP). Sixth, phosphatidylglycerophosphatase and protein-tyrosine phosphatase dephosphorylates PGP to form phosphatidylglycerol (PG). Last, cardiolipin synthase catalyzes the synthesis of cardiolipin by transferring a phosphatidyl group from a second CDP-diacylglycerol to PG. It requires a divalent metal cation cofactor.

## Reactions among these elements
1. Dihydroxyacetone phosphate + NADH => Glycerol 3-phosphate + NAD; catalyst: Glycerol-3-phosphate dehydrogenase [NAD(+)], cytoplasmic (Gpd1)
2. Anteisotridecanoyl-CoA + Glycerol 3-phosphate => Coenzyme A + LysoPA(a-13:0/0:0); catalyst: Glycerol-3-phosphate acyltransferase
3. LysoPA(a-13:0/0:0) + Isotridecanoyl-CoA => PA(a-13:0/i-13:0) + Coenzyme A; catalyst: 1-Acyl-sn-glycerol-3-phosphate acyltransferase epsilon
4. Cytidine triphosphate + PA(a-13:0/i-13:0) => Pyrophosphate + CDP-DG(a-13:0/i-13:0); catalyst: Phosphatidate cytidylyltransferase 2
5. CDP-DG(a-13:0/i-13:0) + Glycerol 3-phosphate => PGP(a-13:0/i-13:0) + Cytidine monophosphate; catalyst: CDP-diacylglycerol--glycerol-3-phosphate 3-phosphatidyltransferase, mitochondrial

## Proteins
Glycerol-3-phosphate dehydrogenase [NAD(+)], cytoplasmic (Gpd1, P13707); Glycerol-3-phosphate dehydrogenase [NAD(+)], cytoplasmic (Gpd1, Q5DTS5); 1-Acyl-sn-glycerol-3-phosphate acyltransferase epsilon (Agpat5, Q9D1E8); 1-acyl-sn-glycerol-3-phosphate acyltransferase epsilon (Agpat5, Q8CGN6); Phosphatidate cytidylyltransferase 2 (Cds2, Q99L43); Phosphatidate cytidylyltransferase 2 (Cds2, Q6NSU1); CDP-diacylglycerol--glycerol-3-phosphate 3-phosphatidyltransferase, mitochondrial (Pgs1, Q8BHF7); CDP-diacylglycerol--glycerol-3-phosphate 3-phosphatidyltransferase, mitochondrial (Pgs1, Q8R4R7); Phosphatidylglycerophosphatase and protein-tyrosine phosphatase 1 (Ptpmt1, Q66GT5); Phosphatidylglycerophosphatase and protein-tyrosine phosphatase 1 (Ptpmt1, Q9D622); Glycerol-3-phosphate acyltransferase; Cardiolipin synthase

## Genes in the diagram
Gpam, Crls1

## Metabolites
Anteisotridecanoyl-CoA; CDP-DG(a-13:0/i-13:0); Coenzyme A; Cytidine monophosphate; Cytidine triphosphate; Dihydroxyacetone phosphate; Glycerol 3-phosphate; Hydrogen Ion; Isotridecanoyl-CoA; LysoPA(a-13:0/0:0); NAD; NADH; PA(a-13:0/i-13:0); PG(16:0/16:0); PGP(a-13:0/i-13:0); Phosphate; Pyrophosphate; Water

## References
PMID 3027100, PMID 3755721, PMID 3015943, PMID 1721057, PMID 16682971, PMID 16141072